GCF_916862475 (apachecolab/GEM-Generation-Pipeline): Carbohydrates and related molecules
Organism: an organism or community that the file does not name
8 reactions and 3 genes.
The model file names no subsystems; reactions are grouped by the subsystem or pathway that their identifiers have in BiGG, VMH, KEGG or MetaCyc, so a group may be only a fragment of its pathway.

1. Aldehyde dehydrogenase  propanal  NAD (ALDD3)
   H2O + NAD+ + Propanal → 2 H+ + NADH + Propionate (n-C3:0)  (cytosol)
   Genes: WP_228941949.1

2. Aldehyde dehydrogenase  aminoacetaldehyde  NAD (ALDD31_1)
   Aminoacetaldehyde C2H5NO + H2O + NAD+ → Glycine + 2 H+ + NADH  (cytosol)
   Genes: WP_228941949.1

3. Aldehyde dehydrogenase  methylmalonate semialdehyde  NAD (ALDD4x)
   H2O + S Methylmalonate semialdehyde + NAD+ → 2 H+ + Methylmalonate + NADH  (cytosol)
   Genes: WP_228941949.1

4. Aldehyde dehydrogenase  pentanal  NAD (ALDD5), EC 1.2.1.19, 1.2.1.24, 1.2.1.3
   H2O + NAD+ + Pentanal → 2 H+ + NADH + Pentanoate  (cytosol)
   Genes: WP_228941949.1

5. Aldehyde dehydrogenase  hexanal  NAD (ALDD6), EC 1.2.1.3, 1.2.1.36, 1.2.1.48, 1.2.1.5
   H2O + Hexanal + NAD+ → 2 H+ + Hexanoate (n-C6:0) + NADH  (cytosol)
   Genes: WP_228941949.1

6. Beta glucosidase  cellobiose (BG_CELLB), EC 3.2.1.21, 3.2.1.74
   Cellobiose + H2O → 2 D-Glucose  (extracellular space)
   Genes: WP_228941363.1

7. FORAMD, EC 3.5.1.49
   Formamide + H2O → Formate + Ammonium  (cytosol)
   Genes: WP_228942614.1

8. Succinate dehydrogenase (SUCD5_BS)
   FADH2 [cytosol] + 2 H+ [extracellular space] + Menaquinone 7 [cytosol] → FAD [cytosol] + 2 H+ [cytosol] + Menaquinol 7 [cytosol]